SRR9206088.asm1 (Gibbons-Lab/2021_microbiome_course_data): Anaplerotic Reactions
Organism: an organism or community that the file does not name
5 reactions and 5 genes.
The model file names no subsystems; reactions are grouped by the subsystem or pathway that their identifiers have in BiGG, VMH, KEGG or MetaCyc, so a group may be only a fragment of its pathway.

1. Malic enzyme (NAD) (ME1), EC 1.1.1.38, 1.1.1.39
   L-Malate + Nicotinamide adenine dinucleotide => CO2 + Nicotinamide adenine dinucleotide - reduced + Pyruvate  (cytosol)
   Genes: k141_17_127

2. Malic enzyme (NADP) (ME2), EC 1.1.1.40
   L-Malate + Nicotinamide adenine dinucleotide phosphate => CO2 + Nicotinamide adenine dinucleotide phosphate - reduced + Pyruvate  (cytosol)
   Genes: k141_17_127

3. Inorganic diphosphatase (PPA), EC 3.6.1.1
   H2O + Diphosphate => H+ + 2 Phosphate  (cytosol)
   Genes: k141_44_46 or k141_55_309 or k141_62_63

4. Inorganic triphosphatase (PPA2), EC 3.6.1.25
   H2O + Inorganic triphosphate => H+ + Phosphate + Diphosphate  (cytosol)
   Genes: k141_55_309

5. Phosphoenolpyruvate carboxykinase (PPCK), EC 4.1.1.49
   ATP + Oxaloacetate => ADP + CO2 + Phosphoenolpyruvate  (cytosol)
   Genes: k141_22_154

Genes: k141_17_127, k141_44_46, k141_55_309, k141_62_63, k141_22_154